Purine metabolism in Teredinibacter turnerae T7901
Subsystem of KBase model GCF_000023025.1, a genome-scale metabolic model of Teredinibacter turnerae T7901. It holds 55 reactions and 52 genes.
The model file names no subsystems; reactions are grouped by the subsystem or pathway that their identifiers have in BiGG, VMH, KEGG or MetaCyc, so a group may be only a fragment of its pathway.

1. guanosine-3',5'-bis(diphosphate) 3'-diphosphohydrolase (rxn00242_c0), EC 3.1.7.2
   H2O + Guanosine 3',5'-bis(diphosphate) → PPi + GDP  (cytosol)
   Genes: TERTU_RS00760

2. ATP:AMP phosphotransferase (rxn00097_c0), EC 2.7.4.3
   ATP + AMP + H+ ⇌ 2 ADP  (cytosol)
   Genes: TERTU_RS05330

3. 1-(5-Phospho-D-ribosyl)-5-amino-4-imidazolecarboxylate carboxy-lyase (rxn02938_c0), EC 4.1.1.21
   H+ + 5'-Phosphoribosyl-4-carboxy-5-aminoimidazole → CO2 + AIR  (cytosol)
   Genes: TERTU_RS00165 or TERTU_RS00165

4. 2-(Formamido)-N1-(5-phosphoribosyl)acetamidine cyclo-ligase (ADP-forming) (rxn02937_c0), EC 6.3.3.1
   ATP + 5'-Phosphoribosylformylglycinamidine ⇌ ADP + Phosphate + H+ + AIR  (cytosol)
   Genes: TERTU_RS13330

5. rxn04457 (rxn04457_c0)
   5-Hydroxy-2-oxo-4-ureido-2,5-dihydro-1H-imidazole-5-carboxylate → CO2 + (R)-Allantoin  (cytosol)

6. 5-phosphoribosylamine:diphosphate phospho-alpha-D-ribosyltransferase (glutamate-amidating) (rxn00790_c0), EC 2.4.2.14
   H2O + L-Glutamine + PRPP → PPi + L-Glutamate + H+ + 5-Phosphoribosylamine  (cytosol)
   Genes: TERTU_RS11020

7. 5-Phospho-D-ribosylamine:glycine ligase (ADP-forming) (rxn02895_c0), EC 6.3.4.13
   ATP + Glycine + 5-Phosphoribosylamine → ADP + Phosphate + H+ + GAR  (cytosol)
   Genes: TERTU_RS13685

8. 10-Formyltetrahydrofolate:5'-phosphoribosylglycinamide formyltransferase (rxn03004_c0), EC 2.1.2.2
   10-Formyltetrahydrofolate + GAR ⇌ H+ + Tetrahydrofolate + N-Formyl-GAR  (cytosol)
   Genes: TERTU_RS13335

9. 10-Formyltetrahydrofolate:5'-phosphoribosyl-5-amino-4-imidazolecarboxamide formyltransferase (rxn03137_c0), EC 2.1.2.3
   10-Formyltetrahydrofolate + AICAR ⇌ Tetrahydrofolate + FAICAR  (cytosol)
   Genes: TERTU_RS13680

10. IMP 1,2-hydrolase (decyclizing) (rxn00832_c0), EC 2.1.2.3, 3.5.4.10
   H2O + IMP ⇌ FAICAR  (cytosol)
   Genes: TERTU_RS13680

11. 5'-Phosphoribosylformylglycinamide:L-glutamine amido-ligase (ADP-forming) (rxn03084_c0), EC 6.3.5.3
   H2O + ATP + L-Glutamine + N-Formyl-GAR → ADP + Phosphate + L-Glutamate + H+ + 5'-Phosphoribosylformylglycinamidine  (cytosol)
   Genes: TERTU_RS11470

12. ATP:GDP phosphotransferase (rxn00237_c0), EC 2.7.4.6
   ATP + GDP ⇌ ADP + GTP  (cytosol)
   Genes: TERTU_RS11645

13. Adenosine 5'-monophosphate phosphohydrolase (rxn00132_c0), EC 3.1.3.5
   H2O + AMP → Phosphate + Adenosine  (cytosol)
   Genes: TERTU_RS07705 and TERTU_RS01405

14. Adenosine ribohydrolase (rxn00927_c0), EC 3.2.2.1, 3.2.2.7, 3.2.2.8
   H2O + Adenosine ⇌ D-Ribose + Adenine  (cytosol)
   Genes: TERTU_RS18760

15. Xanthosine ribohydrolase (rxn01545_c0), EC 3.2.2.1, 3.2.2.8
   H2O + Xanthosine ⇌ D-Ribose + XAN  (cytosol)
   Genes: TERTU_RS18760

16. Inosine ribohydrolase (rxn01299_c0), EC 3.2.2.1, 3.2.2.2, 3.2.2.8
   H2O + Inosine ⇌ D-Ribose + HYXN  (cytosol)
   Genes: TERTU_RS18760

17. Guanosine ribohydrolase (rxn01226_c0), EC 3.2.2.1, 3.2.2.8
   H2O + Guanosine ⇌ D-Ribose + Guanine  (cytosol)
   Genes: TERTU_RS18760

18. GMP:diphosphate 5-phospho-alpha-D-ribosyltransferase (rxn00915_c0), EC 2.4.2.22, 2.4.2.7, 2.4.2.8
   PRPP + Guanine → PPi + H+ + GMP  (cytosol)
   Genes: TERTU_RS09080 and TERTU_RS09210

19. Guanosine 5'-monophosphate phosphohydrolase (rxn00913_c0), EC 3.1.3.5
   H2O + GMP → Phosphate + Guanosine  (cytosol)
   Genes: TERTU_RS07705 and TERTU_RS01405

20. ATP:GMP phosphotransferase (rxn00239_c0), EC 2.7.4.8
   ATP + H+ + GMP ⇌ ADP + GDP  (cytosol)
   Genes: TERTU_RS00770

21. Guanine aminohydrolase (rxn01225_c0), EC 3.5.4.3
   H2O + H+ + Guanine → NH3 + XAN  (cytosol)
   Genes: TERTU_RS09165 and TERTU_RS09200

22. hypoxanthine:NAD+ oxidoreductase (rxn01297_c0), EC 1.17.1.4
   H2O + NAD + HYXN ⇌ NADH + H+ + XAN  (cytosol)
   Genes: TERTU_RS09185 or TERTU_RS09190 or TERTU_RS09190

23. xanthine:NAD+ oxidoreductase (rxn01522_c0), EC 1.1.1.204, 1.17.1.4
   H2O + NAD + XAN → NADH + H+ + Urate  (cytosol)
   Genes: TERTU_RS09190 and TERTU_RS09185

24. Urate:oxygen oxidoreductase (rxn01523_c0), EC 1.7.3.3
   H2O + O2 + Urate ⇌ H2O2 + 5-Hydroxyisourate  (cytosol)
   Genes: TERTU_RS09175

25. XMP:pyrophosphate phosphoribosyltransferase (rxn01544_c0), EC 2.4.2.22, 2.4.2.8
   PRPP + XAN → PPi + H+ + XMP  (cytosol)
   Genes: TERTU_RS09080 and TERTU_RS09210

26. Xanthosine-5'-phosphate:L-glutamine amido-ligase (AMP-forming) (rxn00917_c0), EC 6.3.5.2
   H2O + ATP + L-Glutamine + XMP → PPi + AMP + L-Glutamate + 3 H+ + GMP  (cytosol)
   Genes: TERTU_RS11555

27. Xanthosine 5'-phosphate phosphohydrolase (rxn01961_c0), EC 3.1.3.5
   H2O + XMP → Phosphate + Xanthosine  (cytosol)
   Genes: TERTU_RS07705 and TERTU_RS01405

28. IMP:NAD+ oxidoreductase (rxn00834_c0), EC 1.1.1.205
   H2O + NAD + IMP ⇌ NADH + H+ + XMP  (cytosol)
   Genes: TERTU_RS11560

29. IMP:diphosphate phospho-D-ribosyltransferase (rxn00836_c0), EC 2.4.2.8
   PRPP + HYXN → PPi + H+ + IMP  (cytosol)
   Genes: TERTU_RS09080 and TERTU_RS09210

30. IMP:L-aspartate ligase (GDP-forming) (rxn00838_c0), EC 6.3.4.4
   GTP + L-Aspartate + IMP → Phosphate + GDP + 2 H+ + Adenylosuccinate  (cytosol)
   Genes: TERTU_RS15730

31. N6-(1,2-dicarboxyethyl)AMP AMP-lyase (fumarate-forming) (rxn00800_c0), EC 4.3.2.2
   Adenylosuccinate ⇌ AMP + Fumarate  (cytosol)
   Genes: TERTU_RS07750

32. 1-(5'-Phosphoribosyl)-5-amino-4-(N-succinocarboxamide)-imidazole AMP-lyase (rxn03136_c0), EC 4.3.2.2
   SAICAR ⇌ H+ + Fumarate + AICAR  (cytosol)
   Genes: TERTU_RS07750

33. Inosine 5'-monophosphate phosphohydrolase (rxn00831_c0), EC 3.1.3.5, 3.1.3.99
   H2O + IMP → Phosphate + Inosine  (cytosol)
   Genes: TERTU_RS07705 and TERTU_RS01405

34. Adenosine aminohydrolase (rxn01137_c0), EC 3.5.4.4
   H2O + H+ + Adenosine → NH3 + Inosine  (cytosol)
   Genes: TERTU_RS08975 and TERTU_RS14290

35. P1,P4-bis(5'-adenosyl)-tetraphosphate nucleotidebisphosphohydrolase (rxn00095_c0), EC 3.6.1.41
   H2O + AppppA → 2 ADP  (cytosol)
   Genes: TERTU_RS13915

36. 1-(5-Phosphoribosyl)-5-amino-4-carboxyimidazole:L-aspartate ligase (ADP-forming) (rxn03147_c0), EC 6.3.2.6
   ATP + L-Aspartate + 5'-Phosphoribosyl-4-carboxy-5-aminoimidazole → ADP + Phosphate + H+ + SAICAR  (cytosol)
   Genes: TERTU_RS05850

37. ATP:IDP phosphotransferase (rxn00515_c0), EC 2.7.4.6
   ATP + IDP ⇌ ADP + ITP  (cytosol)
   Genes: TERTU_RS11645

38. ADPribose ribophosphohydrolase (rxn00775_c0), EC 3.6.1.-, 3.6.1.13, 3.6.1.21
   H2O + ADPribose → AMP + 2 H+ + ribose-5-phosphate  (cytosol)
   Genes: TERTU_RS03155 and TERTU_RS17410

39. 2'-Deoxyadenosine 5'-diphosphate:oxidized-thioredoxin 2'-oxidoreductase (rxn05231_c0), EC 1.17.4.1
   ADP + trdrd → H2O + dADP + trdox  (cytosol)
   Genes: TERTU_RS03170 or TERTU_RS03175

40. ATP:dAMP phosphotransferase (rxn01127_c0), EC 2.7.4.11, 2.7.4.3
   ATP + H+ + dAMP ⇌ ADP + dADP  (cytosol)
   Genes: TERTU_RS05330

41. ATP:dADP phosphotransferase (rxn00839_c0), EC 2.7.4.6
   ATP + dADP ⇌ ADP + dATP  (cytosol)
   Genes: TERTU_RS11645

42. ATP:sulfate adenylyltransferase (rxn00379_c0), EC 2.7.7.4
   ATP + Sulfate ⇌ PPi + APS  (cytosol)
   Genes: (TERTU_RS19180 and TERTU_RS06135) or (TERTU_RS19175 and TERTU_RS06140)

43. ATP:GTP 3'-diphosphotransferase (rxn00303_c0), EC 2.7.6.5
   ATP + GTP ⇌ AMP + 2 H+ + Guanosine 5'-triphosphate,3'-diphosphate  (cytosol)
   Genes: TERTU_RS05315 or TERTU_RS00760

44. ATP diphosphate-lyase (cyclizing; 3',5'-cyclic-AMP-forming) (rxn00065_c0), EC 4.6.1.1
   ATP → PPi + H+ + cAMP  (cytosol)
   Genes: (TERTU_RS00430 and TERTU_RS00420 and TERTU_RS05075 and TERTU_RS01105 and TERTU_RS16470) or (TERTU_RS00430 and TERTU_RS00420 and TERTU_RS05075 and TERTU_RS01105 and TERTU_RS16470)

45. Urea amidohydrolase (rxn00101_c0), EC 3.5.1.5
   H2O + 2 H+ + Urea → CO2 + 2 NH3  (cytosol)
   Genes: (TERTU_RS18665 and TERTU_RS18670 and TERTU_RS18660) or (TERTU_RS18645 and TERTU_RS18650 and TERTU_RS18655 and TERTU_RS18675)

46. 2',3'-Cyclic AMP 3'-nucleotidohydrolase (rxn02521_c0), EC 3.1.4.16
   H2O + 2',3'-Cyclic AMP → H+ + 3'-AMP  (cytosol)
   Genes: TERTU_RS15990

47. 2',3'-Cyclic GMP 3'-nucleotidohydrolase (rxn03483_c0), EC 3.1.4.16
   H2O + 2',3'-Cyclic GMP → H+ + Gp  (cytosol)
   Genes: TERTU_RS15990

48. 2'-Deoxyguanosine 5'-diphosphate:oxidized-thioredoxin 2'-oxidoreductase (rxn05233_c0), EC 1.17.4.1
   GDP + trdrd → H2O + dGDP + trdox  (cytosol)
   Genes: TERTU_RS03170 or TERTU_RS03175

49. ATP:(d)GMP phosphotransferase (rxn01509_c0), EC 2.7.4.12, 2.7.4.8
   ATP + H+ + dGMP ⇌ ADP + dGDP  (cytosol)
   Genes: TERTU_RS00770

50. ATP:dGDP phosphotransferase (rxn01353_c0), EC 2.7.4.6
   ATP + dGDP ⇌ ADP + dGTP  (cytosol)
   Genes: TERTU_RS11645

51. 2'-Deoxyguanosine 5'-monophosphate phosphohydrolase (rxn01445_c0), EC 3.1.3.5
   H2O + dGMP → Phosphate + Deoxyguanosine  (cytosol)
   Genes: TERTU_RS07705 and TERTU_RS01405

52. ATP:deoxyguanosine 5'-phosphotransferase (rxn01444_c0), EC 2.7.1.113
   ATP + Deoxyguanosine ⇌ ADP + H+ + dGMP  (cytosol)
   Genes: TERTU_RS02470

53. ATP:deoxyadenosine 5'-phosphotransferase (rxn01508_c0), EC 2.7.1.76
   ATP + Deoxyadenosine ⇌ ADP + H+ + dAMP  (cytosol)
   Genes: TERTU_RS02470

54. 2'-Deoxyadenosine 5'-monophosphate phosphohydrolase (rxn01507_c0), EC 3.1.3.5
   H2O + dAMP → Phosphate + Deoxyadenosine  (cytosol)
   Genes: TERTU_RS07705 and TERTU_RS01405

55. Deoxyadenosine aminohydrolase (rxn01858_c0), EC 3.5.4.4
   H2O + H+ + Deoxyadenosine → NH3 + Deoxyinosine  (cytosol)
   Genes: TERTU_RS08975 and TERTU_RS14290